One subsystem of EMBL GEMs Clostridium methylpentosum DSM 5476, a genome-scale metabolic model of Clostridium methylpentosum DSM 5476: 4 reactions and 3 genes.
The model file names no subsystems; reactions are grouped by the subsystem or pathway that their identifiers have in BiGG, VMH, KEGG or MetaCyc, so a group may be only a fragment of its pathway.

reaction | equation | compartment | EC | gene rule | PMID
Quinon:iron(III) oxidoreductase | 2 Fe3+ [extracellular space] + Ubiquinol [cytosol] -> 2 Fe2+ [extracellular space] + 2 H+ [extracellular space] + Ubiquinone [cytosol] | several | - | - | -
NADH dehydrogenase | 3 H+ [cytosol] + Nicotinamide adenine dinucleotide - reduced [cytosol] + Ubiquinone [cytosol] -> Nicotinamide adenine dinucleotide [cytosol] + 2 H+ [extracellular space] + Ubiquinol [cytosol] | several | - | WP_006352887.1 or WP_040437244.1 or WP_040437383.1 | -
Ferredoxin NADH linked hydrogenase | 3 H+ + Nicotinamide adenine dinucleotide - reduced + Ferredoxin (reduced form 4:2) -> 2 H2 + Nicotinamide adenine dinucleotide + Ferredoxin (oxidized form 4:2) | cytosol | - | WP_006352887.1 and WP_040437244.1 and WP_040437383.1 | -
Ferredoxin NADPH linked hydrogenase | 2 H2 + Nicotinamide adenine dinucleotide phosphate + Ferredoxin (oxidized form 4:2) <-> 3 H+ + Nicotinamide adenine dinucleotide phosphate - reduced + Ferredoxin (reduced form 4:2) | cytosol | - | WP_006352887.1 and WP_040437244.1 and WP_040437383.1 | -

Genes: WP_006352887.1, WP_040437244.1, WP_040437383.1

Subsystem: Energy Metabolism